One subsystem of SRR9274984.asm1 (Gibbons-Lab/2021_microbiome_course_data), a genome-scale metabolic model of an organism or community that the file does not name: 7 reactions and 3 genes.
The model file names no subsystems; reactions are grouped by the subsystem or pathway that their identifiers have in BiGG, VMH, KEGG or MetaCyc, so a group may be only a fragment of its pathway.

1. Transport by Glut-5 Transporter into Extracellular Space
   D-Glucarate [extracellular space] <-> D-Glucarate [cytosol]

2. Glycerate kinase
   ATP + (R)-Glycerate -> 3-Phospho-D-glycerate + ADP + H+  (cytosol)
   Genes: k141_31_18

3. Glycerophosphodiester phosphodiesterase (Glycerophosphocholine)
   Sn-Glycero-3-phosphocholine + H2O -> Choline + Glycerol 3-phosphate + H+  (extracellular space)
   Genes: k141_13_39

4. Glycerophosphodiester phosphodiesterase (Glycerophosphoethanolamine)
   Glycerophosphoglycerol + H2O -> Glycerol 3-phosphate + Glycerol + H+  (extracellular space)
   Genes: k141_13_39

5. Glycerophosphodiester phosphodiesterase (Glycerophosphoserine)
   Glycerophosphoserine + H2O -> Glycerol 3-phosphate + H+ + L-Serine  (extracellular space)
   Genes: k141_13_39

6. Glycerophosphodiester phosphodiesterase (Glycerophosphoglycerol)
   Glycerophosphoglycerol [extracellular space] + H2O [cytosol] -> Glycerol 3-phosphate [cytosol] + Glycerol [cytosol] + H+ [cytosol]
   Genes: k141_13_39

7. NAD diphosphatase, peroxisomal
   H2O + NAD+ <-> AMP + NMN + 2 H+  (cytosol)
   Genes: k141_28_8

Genes: k141_31_18, k141_13_39, k141_28_8

Subsystem: Lipid Metabolism